Lreu_draft_3_refined_part03 (Lactobacillus_reuteri_MM41A_GEM): Pentose phosphate pathway
Organism: Limosilactobacillus reuteri
7 reactions and 14 genes.
The model file names no subsystems; reactions are grouped by the subsystem or pathway that their identifiers have in BiGG, VMH, KEGG or MetaCyc, so a group may be only a fragment of its pathway.

1. Glucose 6-phosphate dehydrogenase (G6PDH2r), EC 1.1.1.363, 1.1.1.49
   D-Glucose 6-phosphate + Nicotinamide adenine dinucleotide phosphate <=> 6-phospho-D-glucono-1,5-lactone + H+ + Nicotinamide adenine dinucleotide phosphate - reduced  (cytosol)
   Genes: MBLCLPDI_01921

2. 6-phosphogluconolactonase (PGL), EC 3.1.1.31
   6-phospho-D-glucono-1,5-lactone + H2O => 6-Phospho-D-gluconate + H+  (cytosol)
   Genes: MBLCLPDI_00660

3. Phosphogluconate dehydrogenase (GND), EC 1.1.1.351, 1.1.1.44
   6-Phospho-D-gluconate + Nicotinamide adenine dinucleotide phosphate => CO2 + Nicotinamide adenine dinucleotide phosphate - reduced + D-Ribulose 5-phosphate  (cytosol)
   Genes: LLMG_RS12405_missing or MBLCLPDI_01922 or MBLCLPDI_01922 or lp_1251_missing

4. Ribulose 5-phosphate 3-epimerase (RPE), EC 5.1.3.1
   D-Ribulose 5-phosphate <=> D-Xylulose 5-phosphate  (cytosol)
   Genes: LLMG_RS04875_missing or MBLCLPDI_01299

5. phosphoketolase (PKL)
   Phosphate + D-Xylulose 5-phosphate <=> Acetyl phosphate + Glyceraldehyde 3-phosphate + H2O  (cytosol)
   Genes: MBLCLPDI_01842 and lp_3551_missing

6. Ribose-5-phosphate isomerase (RPI), EC 5.3.1.6
   Alpha-D-Ribose 5-phosphate <=> D-Ribulose 5-phosphate  (cytosol)
   Genes: MBLCLPDI_00325 or LLMG_RS04880_missing or MBLCLPDI_00325 or b4090_missing or lp_0354_missing or MBLCLPDI_00325

7. Glucose 6 phosphate isomerase (G6PI), EC 5.1.3.15, 5.3.1.9
   D-Glucose 6-phosphate <=> Beta D glucose 6 phosphate  (cytosol)
   Genes: MBLCLPDI_00462

Genes: MBLCLPDI_01921, MBLCLPDI_00462, LLMG_RS12405_missing, MBLCLPDI_01922, lp_1251_missing, MBLCLPDI_00660, MBLCLPDI_01842, lp_3551_missing, LLMG_RS04875_missing, MBLCLPDI_01299, MBLCLPDI_00325, LLMG_RS04880_missing, b4090_missing, lp_0354_missing